Path2Models BMID000000141543: One carbon pool by folate
Organism: Pelodictyon luteolum (strain DSM 273)
22 reactions and 19 genes.
The model assigns no subsystems; reactions are grouped by the KEGG pathway of their KEGG reaction, so a group may be only a fragment of its pathway. Arrows are two-way because the pipeline did not curate directions.

reaction | equation | compartment | EC | gene rule | PMID
5,10-methylenetetrahydrofolate,NADPH:dUMP C-methyltransferase | H(+) + (6R)-5,10-methylenetetrahydrofolate + dUMP + NADPH ⇌ dTMP + NADP(+) + (6S)-5,6,7,8-tetrahydrofolate | intracellular | 2.1.1.148 | Plut_0366 or MetaCyc_GHDM_377_MONOMER | -
5,10-Methylenetetrahydrofolate:dUMP C-methyltransferase | (6R)-5,10-methylenetetrahydrofolate + dUMP ⇌ dTMP + dihydrofolate(2-) | intracellular | 2.1.1.45 | - | -
5,6,7,8-tetrahydrofolate:NADP+ oxidoreductase | H(+) + dihydrofolate(2-) + NADPH ⇌ NADP(+) + (6S)-5,6,7,8-tetrahydrofolate | intracellular | 1.5.1.3 | - | -
5-methyltetrahydrofolate:NADP+ oxidoreductase | H(+) + (6R)-5,10-methylenetetrahydrofolate + NADPH ⇌ 5-methyltetrahydrofolate(2-) + NADP(+) | intracellular | 1.5.1.20, 1.7.99.5 | Plut_1347 | -
5-Methyltetrahydrofolate:L-homocysteine S-methyltransferase | L-methionine zwitterion + (6S)-5,6,7,8-tetrahydrofolate ⇌ homocysteine zwitterion + 5-methyltetrahydrofolate(2-) | intracellular | 2.1.1.13, 2.1.1.14 | Plut_0315 or MetaCyc_GHDM_325_MONOMER | -
5-methyltetrahydrofolate:NAD+ oxidoreductase | H(+) + NADH(2-) + (6R)-5,10-methylenetetrahydrofolate ⇌ 5-methyltetrahydrofolate(2-) + NAD(+) | intracellular | 1.5.1.20 | Plut_1347 or MetaCyc_GHDM_1356_MONOMER | -
5-methyltetrahydrofolate:ferredoxin oxidoreductase | 2 H(+) + 2 reduced ferredoxin + (6R)-5,10-methylenetetrahydrofolate ⇌ 2 oxidized ferredoxin + 5-methyltetrahydrofolate(2-) | intracellular | 1.5.7.1 | Plut_1347 or MetaCyc_GHDM_1356_MONOMER | -
Trimethylsulfonium:tetrahydrofolate N-methyltransferase | H(+) + 5-methyltetrahydrofolate(2-) + dimethyl sulfide ⇌ trimethylsulfonium + (6S)-5,6,7,8-tetrahydrofolate | intracellular | 2.1.1.19 | - | -
10-Formyltetrahydrofolate:5'-phosphoribosylglycinamide formyltransferase | H(+) + N(2)-formyl-N(1)-(5-phospho-D-ribosyl)glycinamide(2-) + (6S)-5,6,7,8-tetrahydrofolate ⇌ 10-formyltetrahydrofolate(2-) + N(1)-(5-phospho-D-ribosyl)glycinamide(1-) | intracellular | 2.1.2.2 | Plut_0431 or Plut_0432 or MetaCyc_GHDM_443_MONOMER | -
10-Formyltetrahydrofolate:5'-phosphoribosyl-5-amino-4-imidazolecarboxamide formyltransferase | 10-formyltetrahydrofolate(2-) + 5-amino-1-(5-phospho-D-ribosyl)imidazole-4-carboxamide(2-) ⇌ 5-formamido-1-(5-phospho-D-ribosyl)imidazole-4-carboxamide(2-) + (6S)-5,6,7,8-tetrahydrofolate | intracellular | 2.1.2.3 | Plut_0432 or Plut_0431 or MetaCyc_GHDM_444_MONOMER | -
5,10-Methylenetetrahydrofolate:glycine hydroxymethyltransferase | (6R)-5,10-methylenetetrahydrofolate + H2O + glycine ⇌ L-serine + (6S)-5,6,7,8-tetrahydrofolate | intracellular | 2.1.2.1 | Plut_1590 or Plut_0396 or MetaCyc_GHDM_1595_MONOMER | -
S-aminomethyldihydrolipoylprotein:(6S)-tetrahydrofolate aminomethyltransferase (ammonia-forming) | NH4(+) + dihydrolipoylprotein + (6R)-5,10-methylenetetrahydrofolate ⇌ (6S)-5,6,7,8-tetrahydrofolate + S(8)-aminomethyldihydrolipoylprotein | intracellular | 2.1.2.10 | Plut_0396 or Plut_1590 | -
10-Formyltetrahydrofolate amidohydrolase | H2O + 10-formyltetrahydrofolate(2-) ⇌ H(+) + formate + (6S)-5,6,7,8-tetrahydrofolate | intracellular | 3.5.1.10 | Plut_0467 or MetaCyc_GHDM_479_MONOMER | -
Formate:tetrahydrofolate ligase (ADP-forming) | ATP + formate + (6S)-5,6,7,8-tetrahydrofolate ⇌ 10-formyltetrahydrofolate(2-) + ADP + phosphate | intracellular | 3.5.4.9, 6.3.4.3 | Plut_0431 or Plut_0432 or MetaCyc_GHDM_933_MONOMER | -
5,10-Methenyltetrahydrofolate 5-hydrolase (decyclizing) | H2O + (6R)-5,10-methenyltetrahydrofolate ⇌ H(+) + 10-formyltetrahydrofolate(2-) | intracellular | 3.5.4.9, 6.3.4.3 | Plut_0927 or MetaCyc_GHDM_933_MONOMER | -
10-Formyltetrahydrofolate:L-methionyl-tRNA N-formyltransferase | (6S)-5,6,7,8-tetrahydrofolate + N-formylmethionyl-tRNA(fMet) ⇌ 10-formyltetrahydrofolate(2-) + Met-tRNA(Met) | intracellular | 2.1.2.9 | Plut_1472 | -
R04326 | H2O + N(1)-(5-phospho-D-ribosyl)glycinamide(1-) + (6R)-5,10-methenyltetrahydrofolate ⇌ 2 H(+) + N(2)-formyl-N(1)-(5-phospho-D-ribosyl)glycinamide(2-) + (6S)-5,6,7,8-tetrahydrofolate | intracellular | 2.1.2.2 | Plut_0431 | -
5,10-Methylenetetrahydrofolate:D-alanine 2-hydroxymethyltransferase | D-alanine zwitterion + (6R)-5,10-methylenetetrahydrofolate + H2O ⇌ 2-methylserine zwitterion + (6S)-5,6,7,8-tetrahydrofolate | intracellular | 2.1.2.7 | Plut_0396 or Plut_1590 | -
5,10-methylenetetrahydrofolate:NAD+ oxidoreductase | (6R)-5,10-methylenetetrahydrofolate + NAD(+) ⇌ NADH(2-) + (6R)-5,10-methenyltetrahydrofolate | intracellular | 1.5.1.15, 1.5.1.5 | Plut_0927 or MetaCyc_GHDM_933_MONOMER | -
5,10-methylenetetrahydrofolate:NADP+ oxidoreductase | (6R)-5,10-methylenetetrahydrofolate + NADP(+) ⇌ (6R)-5,10-methenyltetrahydrofolate + NADPH | intracellular | 1.5.1.5 | Plut_0927 or MetaCyc_GHDM_933_MONOMER | -
5-Formyltetrahydrofolate cyclo-ligase (ADP-forming) | H(+) + ATP + 5-Formyltetrahydrofolate ⇌ H(+) + (6R)-5,10-methenyltetrahydrofolate + ADP + phosphate | intracellular | 6.3.3.2 | Plut_1015 | -
S-Aminomethyldihydrolipoylprotein:(6S)-tetrahydrofolate aminomethyltransferase (ammonia-forming) | H2O + (6R)-5,10-methenyltetrahydrofolate ⇌ H(+) + 5-Formyltetrahydrofolate | intracellular | 2.1.2.10 | Plut_0396 | -